54005.7 (emmamglass/ProbioticsAndWomensHealth): Tryptophan metabolism
Organism: Peptoniphilus harei
4 reactions and 5 genes.
The model file names no subsystems; reactions are grouped by the subsystem or pathway that their identifiers have in BiGG, VMH, KEGG or MetaCyc, so a group may be only a fragment of its pathway.
Gene identifiers with a prefix, such as rsa:RSal33209_0845, appear to be sequence matches in KEGG and can belong to other species.

1. Hydorogen-peroxide:hydrogen-peroxide oxidoreductase, EC 1.11.1.21, 1.11.1.6
   2 3-Hydroxyanthranilate + 4 O2 → 2 O2- + Cinnavalininate + 2 H2O2 + 2 H+  (cytosol)
   Genes: rsa:RSal33209_0845 or phar:NCTC13077_00311

2. Indole Acetamide Hydrolase, EC 3.5.1.4
   Indole-3-acetamide + H2O → Indoleacetate + NH3  (cytosol)
   Genes: vei:Veis_0353 or lagg:B0E33_10030

3. Indole-3-acetaldehyde:NAD+ oxidoreductase, EC 1.2.1.3
   Indoleacetaldehyde + H2O + NAD ⇌ NADH + 2 H+ + Indoleacetate  (cytosol)
   Genes: phar:NCTC13077_00186

4. 5-Hydroxyindoleacetaldehyde:NAD+ oxidoreductase, EC 1.2.1.3
   5-Hydroxyindoleacetaldehyde + H2O + NAD ⇌ 5-Hydroxyindoleacetate + NADH + 2 H+  (cytosol)
   Genes: phar:NCTC13077_00186